Path2Models BMID000000142221: Thiamine metabolism
Organism: Corynebacterium pseudotuberculosis (strain 1002)
4 reactions and 4 genes.
The model assigns no subsystems; reactions are grouped by the KEGG pathway of their KEGG reaction, so a group may be only a fragment of its pathway. Arrows are two-way because the pipeline did not curate directions.

- L-cysteine zwitterion + [Enzyme]-cysteine <=> L-alanine zwitterion + [Enzyme]-S-sulfanylcysteine in the intracellular. L-cysteine:[ThiI] sulfurtransferase (EC 2.8.1.7), encoded by Cp1002_0861 or Cp1002_1087.
- H(+) + pyruvate + D-glyceraldehyde 3-phosphate <=> CO(2) + 1-deoxy-D-xylulose 5-phosphate(2-) in the intracellular. 1-Deoxy-D-xylulose-5-phosphate pyruvate-lyase (carboxylating) (EC 2.2.1.7), encoded by Cp1002_1196.
- ATP + thiamine(1+) monophosphate(2-) <=> ADP + Thiamine diphosphate in the intracellular. ATP:thiamin-phosphate phosphotransferase (EC 2.7.4.16), encoded by Cp1002_0912.
- H2O + Thiamine diphosphate <=> H(+) + thiamine(1+) monophosphate(2-) + phosphate in the intracellular. Thiamin diphosphate phosphohydrolase (EC 3.6.1.15), encoded by Cp1002_0912.

Genes: Cp1002_0912, Cp1002_0861, Cp1002_1087, Cp1002_1196